One subsystem of EMBL GEMs Prevotella nigrescens ATCC 33563, a genome-scale metabolic model of Prevotella nigrescens ATCC 33563: 4 reactions and 4 genes.
The model file names no subsystems; reactions are grouped by the subsystem or pathway that their identifiers have in BiGG, VMH, KEGG or MetaCyc, so a group may be only a fragment of its pathway.

reaction | equation | compartment | EC | gene rule | PMID
Adenylate kinase (Inorganic triphosphate) | AMP + Inorganic triphosphate ⇌ ADP + Diphosphate | cytosol | 2.7.4.3 | J5A59_RS11485 [WP_004362900_1] | -
CMP deaminase | CMP + H+ + H2O → Ammonium + UMP | cytosol | 3.5.4.12 | J5A59_RS10830 [WP_004362014_1] | -
CTP synthase  NH3 | ATP + Ammonium + UTP → ADP + CTP + 2 H+ + Phosphate | cytosol | 6.3.4.2 | WP_004363449.1 | -
5-Methylcytosine aminohydrolase | H+ + H2O + 5-Methylcytosine ⇌ Ammonium + Thymine | cytosol | 3.5.4.1 | J5A59_RS10735 [WP_004361996_1] | -

Subsystem: Nucleotide Metabolism